12918_2017_441_MOESM3_ESM (jcapels/boimmg): Porphyrin and chlorophyll metabolism
Organism: an organism or community that the file does not name
45 reactions and 33 genes.

reaction | equation | compartment | EC | gene rule | PMID
chlorophyll a synthase (geranylgeranyl) | Chlorophyllide a + Geranylgeranyl diphosphate -> geranylgeranyl-Chlorophyllide a + H+ + Diphosphate | U | 2.5.1, 2.5.1.62 | NSV4U002363.m.18256 or NSV4U006516.m.24421 | -
geranylgeranyl-chlorophyllide a reductase | geranylgeranyl-Chlorophyllide a + 3 H+ + 3 NADPH -> Chlorophyll a + 3 NADP+ | U | 1.3.1.83 | evm.model.NODE_9691_length_24646_cov_21.952974.2 | -
chlorophyll a synthase (phytyl) | Chlorophyllide a + Phytyl diphosphate -> Chlorophyll a + H+ + Diphosphate | U | 2.5.1.62 | NSV4U002363.m.18256 or NSV4U006516.m.24421 | -
chlorophyll b synthase (geranylgeranyl) | Chlorophyllide b + Geranylgeranyl diphosphate -> geranylgeranyl-Chlorophyllide b + H+ + Diphosphate | U | - | NSV4U002363.m.18256 or NSV4U006516.m.24421 | -
geranylgeranyl-chlorophyllide b reductase | geranylgeranyl-Chlorophyllide b + 3 H+ + 3 NADPH -> Chlorophyll b + 3 NADP+ | U | - | evm.model.NODE_9691_length_24646_cov_21.952974.2 | -
chlorophyll b synthase (phytyl) | Chlorophyllide b + Phytyl diphosphate -> Chlorophyll b + H+ + Diphosphate | U | 2.5.1.62 | NSV4U002363.m.18256 or NSV4U006516.m.24421 | -
heme c ligase (mitochondria) | Apocytochrome c + Protoheme <-> Cytochrome c | mitochondrion | 4.4.1.17 | evm.model.NODE_1168_length_33056_cov_37.193279.3 or evm.model.NODE_8126_length_5418_cov_28.517349.2 | -
heme o synthase (mitochondria) | trans,trans-Farnesyl diphosphate + H2O + Protoheme -> H+ + Heme O + Diphosphate | mitochondrion | 2.5.1.- | evm.model.NODE_5035_length_104762_cov_45.917507.8 or evm.model.NODE_5035_length_104762_cov_45.917507.9 or evm.model.NODE_5035_length_104762_cov_45.917507.11 | -
heme a synthase (mitochondria) | H2O + Heme O -> 5 H+ + Heme A | mitochondrion | 1.3 | NSV4U003643.m.20256 | -
chlorophyllide a demetalase | Chlorophyllide a <-> Magnesium + Pheophorbide a | H | - | - | -
Mg-protoporphyrin IX magnesium-lyase | ATP + H2O + Magnesium + Protoporphyrin IX -> ADP + H+ + Magnesium protoporphyrin IX + Phosphate | H | 6.6.1.1 | NSV4U000084.m.13956 or NSV4U000124.m.14050 or NSV4U003381.m.19882 or NSV4U021428.m.38450 | -
S-adenosyl-L-methionine:Mg-protoporphyrin IX methyltransferase | S-Adenosyl-L-methionine + Magnesium protoporphyrin IX <-> S-Adenosyl-L-homocysteine + H+ + Magnesium protoporphyrin IX monomethyl ester | H | - | evm.model.NODE_2480_length_85397_cov_42.408234.25 | -
Mg-protoporphyrin IX monomethyl ester (oxidative) cyclase I | H+ + Magnesium protoporphyrin IX monomethyl ester + NADPH + O2 -> H2O + 13(1)-Hydroxy-magnesium-protoporphyrin IX 13-monomethyl ester + NADP+ | H | - | 537_ycf59_cp | -
Mg-protoporphyrin IX monomethyl ester (oxidative) cyclase II | 2 H+ + 13(1)-Hydroxy-magnesium-protoporphyrin IX 13-monomethyl ester + NADPH + O2 -> 2 H2O + NADP+ + 13(1)-Oxo-magnesium-protoporphyrin IX 13-monomethyl ester | H | 1.14.13.81 | 537_ycf59_cp | -
Mg-protoporphyrin IX monomethyl ester (oxidative) cyclase III | NADPH + O2 + 13(1)-Oxo-magnesium-protoporphyrin IX 13-monomethyl ester -> Divinylprotochlorophyllide a + 2 H2O + NADP+ | H | - | 537_ycf59_cp | -
divinylprotochlorophyllide oxidoreductase (light-dependent, 450 nm) | Divinylprotochlorophyllide a + H+ + NADPH + photon (417 to 472 nm, indigo/blue) -> Divinyl chlorophyllide a + NADP+ | H | - | evm.model.NODE_637_length_17217_cov_56.859207.2 | -
divinyl chlorophyllide vinyl-reductase | Divinyl chlorophyllide a + H+ + NADPH <-> Chlorophyllide a + NADP+ | H | 1.3.1.75 | evm.model.NODE_6671_length_7610_cov_36.387516.2 | -
chlorophyllide a oxidase | Chlorophyllide a + O2 <-> Chlorophyllide b + H2O | H | - | - | -
divinylprotochlorophyllide oxidoreductase (light-dependent, 648 nm) | Divinylprotochlorophyllide a + H+ + NADPH + photon (608 to 666 nm, orange/red) -> Divinyl chlorophyllide a + NADP+ | H | - | evm.model.NODE_637_length_17217_cov_56.859207.2 | -
divinylprotochlorophyllide vinyl-reductase | Divinylprotochlorophyllide a + H+ + NADPH <-> NADP+ + Protochlorophyllide a | H | - | evm.model.NODE_6671_length_7610_cov_36.387516.2 | -
protochlorophyllide oxidoreductase (light-dependent, 450 nm) | H+ + NADPH + Protochlorophyllide a + photon (417 to 472 nm, indigo/blue) -> Chlorophyllide a + NADP+ | H | - | evm.model.NODE_637_length_17217_cov_56.859207.2 | -
protochlorophyllide oxidoreductase (light-dependent, 648 nm) | H+ + NADPH + Protochlorophyllide a + photon (608 to 666 nm, orange/red) -> Chlorophyllide a + NADP+ | H | - | evm.model.NODE_637_length_17217_cov_56.859207.2 | -
protochlorophyllide reductase (light-independent) | ATP + H+ + H2O + Protochlorophyllide a -> ADP + Chlorophyllide a + Phosphate | H | - | NSV4U005259.m.22717 | - Closed in the default model.
pheophorbide demethoxycarbonylase | 3 H+ + Pheophorbide a <-> methyl formate + Pyropheophorbide a | H | - | - | -
coproporphyrinogen I oxidase | Coproporphyrinogen I + NADP+ <-> Coproporphyrin I + 5 H+ + NADPH | H | - | - | -
coproporphyrinogen III oxidase | Coproporphyrinogen III + 6 NADP+ <-> Coproporphyrin III + 6 NADPH | H | - | - | -
coproporphyrinogen III oxidase (O2 required) | Coproporphyrinogen III + 2 H+ + 2 O2 -> 2 CO2 + 2 Hydrogen peroxide + Protoporphyrinogen IX | H | 1.3.3.3 | NSV4U003983.m.20815 or evm.model.NODE_3528_length_2825_cov_35.500885.1 | -
protoporphyrinogen IX oxidase | 3 O2 + Protoporphyrinogen IX -> 3 Hydrogen peroxide + Protoporphyrin IX | H | 1.3.3.4 | NSV4U000932.m.15658 | -
ferrochelatase | Fe2+ + Protoporphyrin IX -> Protoheme | H | 4.99.1.1 | evm.model.NODE_9757_length_73537_cov_28.827461.8 | -
heme c ligase (chloroplast) | Apocytochrome c + Protoheme <-> Cytochrome c | H | 4.4.1.17 | evm.model.NODE_1168_length_33056_cov_37.193279.3 or evm.model.NODE_8126_length_5418_cov_28.517349.2 | -
heme oxygenase | 3 H+ + 3 NADPH + 3 O2 + Protoheme -> Biliverdin + Carbon monoxide + Fe2+ + 3 H2O + 3 NADP+ | H | 1.14.99.3 | evm.model.NODE_5958_length_8577_cov_55.010960.1 | -
sirohydrochlorin ferrochelatase | Fe2+ + Sirohydrochlorin -> Siroheme | H | 4.99.1.4 | evm.model.NODE_11837_length_92417_cov_28.714565.9 | -
glutamate-1-semialdehyde aminotransferase | L-Glutamate 1-semialdehyde <-> 5-Amino-4-oxopentanoate + H+ | H | 5.4.3.8 | NSV4U003315.m.19791 | -
porphobilinogen synthase | 2 5-Amino-4-oxopentanoate + H+ -> 2 H2O + Porphobilinogen | H | 4.2.1.24 | evm.model.NODE_9973_length_179428_cov_24.782236.21 | -
porphobilinogen deaminase | H2O + 4 Porphobilinogen <-> Hydroxymethylbilane + 4 Ammonium | H | 2.5.1.61, 4.3.1.8 | evm.model.NODE_7530_length_125968_cov_28.826210.26 | -
uroporphyrinogen I synthase | Hydroxymethylbilane -> H2O + Uroporphyrinogen I | H | - | - | -
uroporphyrinogen I reductase | NADPH + Uroporphyrinogen I <-> 7 H+ + NADP+ + Uroporphyrin I | H | - | - | -
uroporphyrinogen decarboxylase (uroporphyrinogen I) | 4 H+ + Uroporphyrinogen I -> 4 CO2 + Coproporphyrinogen I | H | 4.1.1.37 | evm.model.NODE_13931_length_76375_cov_32.742809.16 or NSV4U005894.m.23610 | -
uroporphyrinogen III synthase | Hydroxymethylbilane -> H2O + Uroporphyrinogen III | H | 4.2.1.75 | NSV4U005214.m.22648 | -
uroporphyrinogen methyltransferase | 2 S-Adenosyl-L-methionine + Uroporphyrinogen III -> 2 S-Adenosyl-L-homocysteine + dihydrosirohydrochlorin + 2 H+ | H | 2.1.1.107 | evm.model.NODE_8354_length_6457_cov_35.367664.1 | -
precorrin 2 dehydrogenase | dihydrosirohydrochlorin + H+ + NADP+ <-> NADPH + Sirohydrochlorin | H | - | - | -
uroporphyrinogen III oxidase | NADP+ + Uroporphyrinogen III <-> 5 H+ + NADPH + Uroporphyrin III | H | - | - | -
uroporphyrinogen decarboxylase (uroporphyrinogen III) | 4 H+ + Uroporphyrinogen III -> 4 CO2 + Coproporphyrinogen III | H | 4.1.1.37 | evm.model.NODE_13931_length_76375_cov_32.742809.16 or NSV4U005894.m.23610 | -
glutamyl-tRNA reductase | L-Glutamyl-tRNA(Glu) + H+ + NADPH -> L-Glutamate 1-semialdehyde + NADP+ + tRNA(Glu) | H | 1.2.1.70 | evm.model.NODE_7521_length_97004_cov_27.179478.29 | -
glutamyl-tRNA synthetase | ATP + L-Glutamate + tRNA(Glu) -> AMP + L-Glutamyl-tRNA(Glu) + H+ + Diphosphate | H | 6.1.1, 6.1.1.17, 6.1.1.24 | NSV4U012588.m.31317 | -

Genes: NSV4U002363.m.18256, NSV4U006516.m.24421, NSV4U003983.m.20815, evm.model.NODE_3528_length_2825_cov_35.500885.1, evm.model.NODE_6671_length_7610_cov_36.387516.2, evm.model.NODE_637_length_17217_cov_56.859207.2, evm.model.NODE_9757_length_73537_cov_28.827461.8, NSV4U003315.m.19791, evm.model.NODE_9691_length_24646_cov_21.952974.2, evm.model.NODE_7521_length_97004_cov_27.179478.29, NSV4U012588.m.31317, NSV4U003643.m.20256, evm.model.NODE_1168_length_33056_cov_37.193279.3, evm.model.NODE_8126_length_5418_cov_28.517349.2, evm.model.NODE_5035_length_104762_cov_45.917507.8, evm.model.NODE_5035_length_104762_cov_45.917507.9, evm.model.NODE_5035_length_104762_cov_45.917507.11, evm.model.NODE_5958_length_8577_cov_55.010960.1, 537_ycf59_cp, NSV4U000084.m.13956, NSV4U000124.m.14050, NSV4U003381.m.19882, NSV4U021428.m.38450, evm.model.NODE_2480_length_85397_cov_42.408234.25, NSV4U005259.m.22717, evm.model.NODE_7530_length_125968_cov_28.826210.26, evm.model.NODE_9973_length_179428_cov_24.782236.21, NSV4U000932.m.15658, evm.model.NODE_11837_length_92417_cov_28.714565.9, evm.model.NODE_8354_length_6457_cov_35.367664.1, NSV4U005214.m.22648, evm.model.NODE_13931_length_76375_cov_32.742809.16, NSV4U005894.m.23610